iMR1_799_xml (uditakankananonononono/mega27-02-virtual-cell): "Anaplerotic reactions"
Organism: Shewanella oneidensis MR-1
5 reactions and 6 genes.

reaction | equation | compartment | EC | gene rule | PMID
Isocitrate lyase | Isocitrate => Glyoxylate + Succinate | cytosol | 4.1.3.1 | SO1484 | -
malate synthase | Acetyl-CoA + Glyoxylate + H2O => CoA + H+ + L-Malate | cytosol | 2.3.3.9 | SO1483 | -
malic enzyme (NADP) | L-Malate + NADP+ => CO2 + NADPH + Pyruvate | cytosol | 1.1.1.40 | SO3855 or SO4118 | -
phosphoenolpyruvate carboxylase | CO2 + H2O + Phosphoenolpyruvate => H+ + Oxaloacetate + Phosphate | cytosol | 4.1.1.31 | SO0274 | -
phosphoenolpyruvate carboxykinase | ATP + Oxaloacetate => ADP + CO2 + Phosphoenolpyruvate | cytosol | 4.1.1.49 | SO0162 | -